One subsystem of AGORA2 Bacillus atrophaeus C89, a genome-scale metabolic model of Bacillus atrophaeus C89, version 2.01: 24 reactions and 19 genes.

- 2-Deoxy-D-glucose 6-phosphate + H2O <-> 2-deoxy-D-glucose + H+ + phosphate in the cytosol. 2-Deoxy-D-glucose 6-phosphate phosphohydrolase (EC 3.1.3.68), encoded by WP_003327640.1.
- 8 H2O + starch, structure 1 (1,6-{7[1,4-Glc], 4[1,4-Glc]}) -> 8 D-glucose + starch, structure 2 (1,6-{2[1,4-Glc], [1,4-Glc]}) in the extracellular space. Alpha-Amylase, Extracellular (Strch1 -> Strch2), no gene assigned.
- H2O + starch, structure 2 (1,6-{2[1,4-Glc], [1,4-Glc]}) -> D-glucose + Maltose in the extracellular space. Oligo-1, 6-Glucosidase (Strch2 ->Strch3), Extracellular, no gene assigned.
- cellobiose + H2O -> 2 D-glucose in the cytosol. 1,4-beta-D-Glucan glucohydrolase (EC 3.2.1.21), encoded by UY9_RS14845.
- H2O + alpha-Methyl-D-glucoside <-> D-glucose + methanol in the cytosol. beta-glucosidase (methyl-alpha-D-glucoside) (EC 3.2.1.21), encoded by UY9_RS14845.
- H2O + beta-Methylglucoside <-> D-glucose + methanol in the cytosol. beta-glucosidase (EC 3.2.1.21), encoded by UY9_RS14845.
- 2 Sucrose <-> 1F-beta-D-Fructosylsucrose + D-glucose in the cytosol. Sucrose:sucrose 1F-beta-D-fructosyltransferase, encoded by WP_003327146.1 or UY9_RS10470.
- Dextrin + 5 H2O -> 6 D-glucose in the cytosol. Maltodextrin glucosidase (dextrin) (EC 3.2.1.20), encoded by WP_003327201.1 or WP_003328000.1 or UY9_RS14520.
- H2O + Sucrose 6-phosphate -> D-Fructose + D-Glucose 6-phosphate in the cytosol. beta-fructofuranosidase (EC 3.2.1.26), no gene assigned.
- ADP alpha-D-glucoside(2-) -> ADP + Glycogen + H+ in the cytosol. glycogen synthase (ADPGlc) (EC 2.4.1.21), encoded by UY9_RS00030.
- Glycogen + phosphate -> D-Glucose 1-phosphate in the cytosol. glycogen phosphorylase, encoded by UY9_RS00035 or WP_003324905.1.
- 3-Phospho-D-glyceroyl phosphate + D-Glucose 1-phosphate -> 3-Phospho-D-glycerate + Alpha-D-Glucose 1,6-bisphosphate in the cytosol. 3 phospho D glyceroyl phosphate alpha D glucose 1 phosphate 6 phosphotransferase, encoded by UY9_RS00875.
- CTP + D-Glucose 1-phosphate + H+ <-> CDPglucose + Diphosphate in the cytosol. Glucose-1-phosphate cytidylyltransferase (EC 2.7.7.33), encoded by UY9_RS16585 or AAHT65_RS10875.
- 2 D-Glucose 1-phosphate + H+ -> Alpha-D-Glucose 1,6-bisphosphate + D-glucose in the cytosol. D Glucose 1 phosphate D glucose 1 phosphate 6 phosphotransferase irreversible, encoded by WP_003325672.1.
- H2O + Isomaltose, Brachiose -> 2 D-glucose in the cytosol. Isomaltose 6-alpha-D-glucanohydrolase (EC 3.2.1.10), encoded by WP_003328000.1 or UY9_RS14520 or WP_003327201.1.
- H2O + Maltose 6-phosphate -> D-Glucose 6-phosphate + D-glucose in the cytosol. maltose-6-phosphate hydrolase (EC 3.2.1.122), encoded by UY9_RS17925.
- H2O + maltoheptaose -> D-glucose + Maltohexaose in the cytosol. Maltodextrin glucosidase (maltoheptaose) (EC 3.2.1.1), encoded by UY9_RS14520 or WP_003328000.1 or WP_003327201.1.
- H2O + Maltohexaose -> D-glucose + maltopentaose in the cytosol. Maltodextrin glucosidase (maltohexaose) (EC 3.2.1.1), encoded by WP_003328000.1 or UY9_RS14520 or WP_003327201.1.
- H2O + maltopentaose -> D-glucose + Maltotetraose in the cytosol. Maltodextrin glucosidase (maltopentaose) (EC 3.2.1.1), encoded by WP_003327201.1 or UY9_RS14520 or WP_003328000.1.
- H2O + Maltotetraose -> D-glucose + maltotriose in the cytosol. Maltodextrin glucosidase (maltotetraose) (EC 3.2.1.1), encoded by UY9_RS14520 or WP_003328000.1 or WP_003327201.1.
- H2O + maltotriose -> D-glucose + Maltose in the cytosol. Maltodextrin Glucosidase (Maltotriose) (EC 3.2.1.20), encoded by WP_003327201.1 or WP_003328000.1 or UY9_RS14520.
- H2O + Maltose -> 2 D-glucose in the cytosol. Alpha-Glucosidase (EC 3.2.1.20), encoded by (WP_003327201.1 or UY9_RS14520 or WP_003328000.1) or UY9_RS10720.
- Acetyl-CoA + Maltose <-> Acetyl-maltose + CoA in the cytosol. maltose O-acetyltransferase (EC 2.3.1.79), encoded by UY9_RS07405 or WP_003326430.1.
- H2O + alpha,alpha-Trehalose 6-phosphate -> D-Glucose 6-phosphate + D-glucose in the cytosol. trehalose-6-phosphate hydrolase (EC 3.2.1.93), encoded by UY9_RS17720.

Genes: WP_003327640.1, UY9_RS14845, WP_003327201.1, WP_003328000.1, UY9_RS14520, UY9_RS00875, UY9_RS16585, AAHT65_RS10875, WP_003325672.1, UY9_RS00035, WP_003324905.1, UY9_RS00030, UY9_RS10720, UY9_RS17925, UY9_RS07405, WP_003326430.1, WP_003327146.1, UY9_RS10470, UY9_RS17720

Subsystem: Starch and sucrose metabolism